# Pentose phosphate pathway - Streptococcus pneumoniae D39 (virulent serotype 2)
KEGG pathway spd00030
Organism: Streptococcus pneumoniae D39 (virulent serotype 2) (Prokaryotes > Bacteria > Bacilli > Streptococcus)
Genes are placed on KEGG's reference pathway by orthology. The organism may not use every step.
Class: Metabolism > Carbohydrate metabolism

The pentose phosphate pathway is a process of glucose turnover that produces NADPH as reducing equivalents and pentoses as essential parts of nucleotides. There are two different phases in the pathway. One is irreversible oxidative phase in which glucose-6P is converted to ribulose-5P by oxidative decarboxylation, and NADPH is generated. The other is reversible non-oxidative phase in which phosphorylated sugars are interconverted to generate xylulose-5P, ribulose-5P, and ribose-5P. Phosphoribosyl pyrophosphate (PRPP) formed from ribose-5P is an activated compound used in the biosynthesis of histidine and purine/pyrimidine nucleotides. This pathway map also shows the Entner-Doudoroff pathway where 6-P-gluconate is dehydrated and then cleaved into pyruvate and glyceraldehyde-3P.

## Pentose phosphate pathway (Pentose phosphate cycle) (module M00004, complete in this genome)
Step 1: beta-D-Glucose 6-phosphate => D-Glucono-1,5-lactone 6-phosphate. beta-D-Glucose 6-phosphate + NADP+ <=> D-Glucono-1,5-lactone 6-phosphate + NADPH + H+ (R02736, EC 1.1.1.363, 1.1.1.49). Catalysed by glucose-6-phosphate 1-dehydrogenase: zwf (SPD_1100). Alternatively: beta-D-Glucose 6-phosphate + NAD+ <=> D-Glucono-1,5-lactone 6-phosphate + NADH + H+ (R10907, EC 1.1.1.363). Catalysed by glucose-6-phosphate 1-dehydrogenase: zwf.
Step 2: D-Glucono-1,5-lactone 6-phosphate => 6-Phospho-D-gluconate. D-Glucono-1,5-lactone 6-phosphate + H2O <=> 6-Phospho-D-gluconate (R02035, EC 3.1.1.31). Catalysed by 6-phosphogluconolactonase: SPD_1333.
Step 3: 6-Phospho-D-gluconate => D-Ribulose 5-phosphate. 6-Phospho-D-gluconate + NADP+ <=> D-Ribulose 5-phosphate + CO2 + NADPH + H+ (R01528, EC 1.1.1.44). Catalysed by 6-phosphogluconate dehydrogenase: gnd (SPD_0343). Alternatively: 6-Phospho-D-gluconate + NAD+ <=> D-Ribulose 5-phosphate + CO2 + NADH + H+ (R10221, EC 1.1.1.343). Catalysed by 6-phosphogluconate dehydrogenase: gnd.
Step 4: D-Ribulose 5-phosphate <=> D-Xylulose 5-phosphate (R01529, EC 5.1.3.1). Catalysed by ribulose-phosphate 3-epimerase: rpe (SPD_1780).
Step 5: From the product of step 3: D-Ribulose 5-phosphate <=> D-Ribose 5-phosphate. D-Ribose 5-phosphate <=> D-Ribulose 5-phosphate (R01056, EC 5.3.1.6). Catalysed by ribose 5-phosphate isomerase A: rpiA (SPD_0723).
Step 6: D-Ribose 5-phosphate + D-Xylulose 5-phosphate <=> Sedoheptulose 7-phosphate + D-Glyceraldehyde 3-phosphate. Sedoheptulose 7-phosphate + D-Glyceraldehyde 3-phosphate <=> D-Ribose 5-phosphate + D-Xylulose 5-phosphate (R01641, EC 2.2.1.1). Catalysed by transketolase: tkt (SPD_1839), SPD_1957, SPD_1958.
Step 7: Sedoheptulose 7-phosphate + D-Glyceraldehyde 3-phosphate <=> D-Erythrose 4-phosphate + D-Fructose 6-phosphate (R08575, EC 2.2.1.2). Catalysed by transaldolase: talC (SPD_0236).
Step 8: D-Erythrose 4-phosphate + D-Xylulose 5-phosphate <=> D-Fructose 6-phosphate + D-Glyceraldehyde 3-phosphate. D-Fructose 6-phosphate + D-Glyceraldehyde 3-phosphate <=> D-Erythrose 4-phosphate + D-Xylulose 5-phosphate (R01067, EC 2.2.1.1). Catalysed by transketolase: tkt, SPD_1957, SPD_1958.
Step 9: D-Fructose 6-phosphate <=> alpha-D-Glucose 6-phosphate. alpha-D-Glucose 6-phosphate <=> D-Fructose 6-phosphate (R13199, EC 5.3.1.9). Catalysed by glucose-6-phosphate isomerase: pgi (SPD_1897).
Step 10: alpha-D-Glucose 6-phosphate <=> beta-D-Glucose 6-phosphate (R02739, EC 5.3.1.9). Catalysed by glucose-6-phosphate isomerase: pgi.

## Formaldehyde assimilation, ribulose monophosphate pathway (module M00345, partly present)
Step 1: D-Ribulose 5-phosphate + Formaldehyde <=> D-arabino-Hex-3-ulose 6-phosphate. Reaction R05338. No gene is listed for this step.
Step 2: D-arabino-Hex-3-ulose 6-phosphate <=> D-Fructose 6-phosphate. Reaction R05339. No gene is listed for this step.
Step 3: D-Fructose 6-phosphate => D-Fructose 1,6-bisphosphate. ATP + D-Fructose 6-phosphate <=> ADP + D-Fructose 1,6-bisphosphate (R00756, EC 2.7.1.11). Catalysed by 6-phosphofructokinase 1: pfkA (SPD_0789).
Step 4: D-Fructose 1,6-bisphosphate <=> D-Glyceraldehyde 3-phosphate. D-Fructose 1,6-bisphosphate <=> Glycerone phosphate + D-Glyceraldehyde 3-phosphate (R01068, EC 4.1.2.13). Catalysed by fructose-bisphosphate aldolase, class II: fba (SPD_0526).

## Further reactions
2-Dehydro-3-deoxy-6-phospho-D-gluconate <=> D-Glyceraldehyde 3-phosphate + Pyruvate (R05605, EC 4.1.2.14). Catalysed by 2-dehydro-3-deoxyphosphogluconate aldolase / (4S)-4-hydroxy-2-oxoglutarate aldolase: eda (SPD_0289).
D-Ribose 5-phosphate <=> 5-Phospho-alpha-D-ribose 1-diphosphate. ATP + D-Ribose 5-phosphate <=> AMP + 5-Phospho-alpha-D-ribose 1-diphosphate (R01049, EC 2.7.6.1). Catalysed by ribose-phosphate pyrophosphokinase: prsA (SPD_0033), prs2 (SPD_0980).
2-Dehydro-3-deoxy-D-gluconate => 2-Dehydro-3-deoxy-6-phospho-D-gluconate. ATP + 2-Dehydro-3-deoxy-D-gluconate <=> ADP + 2-Dehydro-3-deoxy-6-phospho-D-gluconate (R01541, EC 2.7.1.45). Catalysed by 2-dehydro-3-deoxygluconokinase: SPD_0290.
D-Glyceraldehyde 3-phosphate => 3-Phospho-D-glycerate. D-Glyceraldehyde 3-phosphate + NADP+ + H2O <=> 3-Phospho-D-glycerate + NADPH + H+ (R01058, EC 1.2.1.9). Catalysed by glyceraldehyde-3-phosphate dehydrogenase (NADP+): gapN (SPD_1004).
alpha-D-Glucose 6-phosphate <=> beta-D-Fructose 6-phosphate (R02740, EC 5.3.1.9). Catalysed by glucose-6-phosphate isomerase: pgi.
alpha-D-Ribose 1-phosphate <=> D-Ribose 5-phosphate (R01057, EC 5.4.2.2, 5.4.2.7). Catalysed by phosphoglucomutase: pgm (SPD_1326); phosphopentomutase: deoB (SPD_0724).
2-Deoxy-D-ribose 1-phosphate <=> 2-Deoxy-D-ribose 5-phosphate (R02749, EC 5.4.2.7). Catalysed by phosphopentomutase: deoB.
2-Deoxy-D-ribose 5-phosphate <=> D-Glyceraldehyde 3-phosphate. 2-Deoxy-D-ribose 5-phosphate <=> D-Glyceraldehyde 3-phosphate + Acetaldehyde (R01066, EC 4.1.2.4). Catalysed by deoxyribose-phosphate aldolase: deoC (SPD_0737).

## Compounds on the reference map, across all species
Pyruvate; D-Glucose; D-Ribose 5-phosphate; D-Glyceraldehyde 3-phosphate; 5-Phospho-alpha-D-ribose 1-diphosphate; D-Ribose; 3-Phospho-D-glycerate; D-Glucono-1,5-lactone; D-Ribulose 5-phosphate; 2-Dehydro-3-deoxy-D-gluconate; beta-D-Glucose; D-Xylulose 5-phosphate; D-Gluconic acid; D-Glycerate; D-Erythrose 4-phosphate; 6-Phospho-D-gluconate; D-Glyceraldehyde; alpha-D-Ribose 1-phosphate; 2-Phospho-D-glycerate; alpha-D-Glucose 6-phosphate; 2-Deoxy-D-ribose 1-phosphate; 2-Deoxy-D-ribose 5-phosphate; D-Ribose 1,5-bisphosphate; beta-D-Glucose 6-phosphate; 6-Phospho-2-dehydro-D-gluconate; D-Glucono-1,5-lactone 6-phosphate; Deoxyribose; 2-Amino-2-deoxy-D-gluconate; 2-Dehydro-3-deoxy-6-phospho-D-gluconate; beta-D-Fructose 6-phosphate; beta-D-Fructose 1,6-bisphosphate; Sedoheptulose 7-phosphate; D-arabino-Hex-3-ulose 6-phosphate; 2-Keto-D-gluconic acid; D-Glucosaminate-6-phosphate

## Modules complete in this genome
Pentose phosphate pathway (Pentose phosphate cycle) (M00004)
PRPP biosynthesis, ribose-5P => PRPP (M00005)
Pentose phosphate pathway, oxidative phase, glucose-6P => ribulose-5P (M00006)
Pentose phosphate pathway, non-oxidative phase, fructose-6P => ribose-5P (M00007)
